One subsystem of blankName (QuantitativeBiology/ai-hackathon-humangem), a genome-scale metabolic model of Homo sapiens: 13 reactions and 9 genes.

1. MAR03522, EC 1.3.8.7, 1.3.8.8
   4(R),8-dimethyl-nonanoyl-CoA + FAD => 4(R),8-dimethyl-trans-2-nonenoyl-CoA + FADH2  (mitochondria)
   Genes: ACADL or ACADM
   Evidence: PMID 10407780, 9819701, 9469587, 10407780, 9819701, 9469587

2. MAR03523, EC 4.2.1.17
   4(R),8-dimethyl-trans-2-nonenoyl-CoA + H2O => 3(S)-hydroxy-4(R),8-dimethyl-nonanoyl-CoA  (mitochondria)
   Genes: HADHA or ECHS1
   Evidence: PMID 10407780, 9819701, 9469587, 10407780, 9819701, 9469587

3. MAR03524, EC 1.1.1.35, 1.1.1.211
   3(S)-hydroxy-4(R),8-dimethyl-nonanoyl-CoA + NAD+ => 3-oxo-4(R),8-dimethyl-nonanoyl-CoA + H+ + NADH  (mitochondria)
   Genes: HSD17B10 and HADHA and HADH
   Evidence: PMID 10407780, 9819701, 9469587, 10407780, 9819701, 9469587

4. MAR03525, EC 2.3.1.16, 1.1.1.211
   3-oxo-4(R),8-dimethyl-nonanoyl-CoA + CoA => 2(R),6-dimethyl-heptanoyl-CoA + acetyl-CoA  (mitochondria)
   Genes: HADHA and HADHB and ACAA2
   Evidence: PMID 10407780, 9819701, 9469587, 10407780, 9819701, 9469587

5. MAR03526, EC 5.1.99.4
   2(R),6-dimethyl-heptanoyl-CoA => 2(S),6-dimethyl-heptanoyl-CoA  (mitochondria)
   Genes: AMACR
   Evidence: PMID 10407780, 9819701, 9469587, 10407780, 9819701, 9469587

6. MAR03527, EC 1.3.8.7, 1.3.8.8
   2(S),6-dimethyl-heptanoyl-CoA + FAD => 2,6-dimethyl-trans-2-heptenoyl-CoA + FADH2  (mitochondria)
   Genes: ACADL or ACADM
   Evidence: PMID 10407780, 9819701, 9469587, 9819701, 9469587, 10407780

7. MAR03528, EC 4.2.1.17
   2,6-dimethyl-trans-2-heptenoyl-CoA + H2O => 3(S)-hydroxy-2(S),6-dimethyl-heptanoyl-CoA  (mitochondria)
   Genes: HADHA or ECHS1
   Evidence: PMID 9469587, 10407780, 9819701, 9469587, 10407780, 9819701

8. MAR03529, EC 1.1.1.35, 1.1.1.211
   3(S)-hydroxy-2(S),6-dimethyl-heptanoyl-CoA + NAD+ => 3-oxo-(2S)-methylisocapryloyl-CoA + H+ + NADH  (mitochondria)
   Genes: HSD17B10 and HADHA and HADH
   Evidence: PMID 10407780, 9819701, 9469587, 10407780, 9819701, 9469587

9. MAR03530, EC 2.3.1.16, 1.1.1.211
   3-oxo-(2S)-methylisocapryloyl-CoA + CoA => 4-methyl-pentanoyl-CoA + propanoyl-CoA  (mitochondria)
   Genes: HADHA and HADHB and ACAA2
   Evidence: PMID 10407780, 9819701, 9469587, 10407780, 9819701, 9469587

10. MAR03531, EC 1.3.8.7, 1.3.8.8
   4-methyl-pentanoyl-CoA + FAD => 4-methyl-trans-2-pentenoyl-CoA + FADH2  (mitochondria)
   Genes: ACADL or ACADM
   Evidence: PMID 9469587, 9819701, 9819701, 10407780, 10407780, 9469587

11. MAR03532, EC 4.2.1.17
   4-methyl-trans-2-pentenoyl-CoA + H2O => 3(S)-hydroxy-4-methyl-pentanoyl-CoA  (mitochondria)
   Genes: ECHS1
   Evidence: PMID 10407780, 9819701, 9469587, 10407780, 9819701, 9469587

12. MAR03533, EC 1.1.1.35, 1.1.1.211
   3(S)-hydroxy-4-methyl-pentanoyl-CoA + NAD+ => 3-oxo-4-methyl-pentanoyl-CoA + H+ + NADH  (mitochondria)
   Genes: HSD17B10 and HADHA and HADH
   Evidence: PMID 10407780, 9819701, 9469587, 10407780, 9819701, 9469587

13. MAR03534, EC 2.3.1.16, 1.1.1.211
   3-oxo-4-methyl-pentanoyl-CoA + CoA => acetyl-CoA + isobutyryl-CoA  (mitochondria)
   Genes: HADHA and HADHB and ACAA2
   Evidence: PMID 10407780, 9819701, 9469587, 10407780, 9819701, 9469587

Subsystem: Beta oxidation of branched-chain fatty acids (mitochondrial)